One subsystem of EMBL GEMs Roseburia inulinivorans DSM 16841, a genome-scale metabolic model of Roseburia inulinivorans DSM 16841: 15 reactions and 11 genes.
The model file names no subsystems; reactions are grouped by the subsystem or pathway that their identifiers have in BiGG, VMH, KEGG or MetaCyc, so a group may be only a fragment of its pathway.

1. Acetolactate synthase, EC 2.2.1.6
   H+ + 2 Pyruvate → (S)-2-Acetolactate + CO2  (cytosol)
   Genes: LK408_RS02745 [WP_007886863_1] or ilvB [WP_007887545_1] or (LK408_RS02745 [WP_007886863_1] and ilvN [WP_021922686_1])

2. Ketol-acid reductoisomerase (2,3-dihydroxy-3-methylbutanoate), EC 1.1.1.86
   (R)-2,3-Dihydroxy-3-methylbutanoate + NADP+ ⇌ (S)-2-Acetolactate + H+ + NADPH  (cytosol)
   Genes: ilvC [WP_007884496_1]

3. Dihydroxy-acid dehydratase (2,3-dihydroxy-3-methylbutanoate), EC 4.2.1.9
   (R)-2,3-Dihydroxy-3-methylbutanoate → 3-Methyl-2-oxobutanoate + H2O  (cytosol)
   Genes: ilvD [WP_007887550_1]

4. 2-isopropylmalate synthase, EC 2.3.3.13
   3-Methyl-2-oxobutanoate + Acetyl-CoA + H2O → 3-Carboxy-3-hydroxy-4-methylpentanoate + CoA + H+  (cytosol)
   Genes: LK408_RS05420 [WP_007883440_1]

5. 2-isopropylmalate hydratase, EC 4.2.1.33
   2-Isopropylmaleate + H2O ⇌ 3-Carboxy-3-hydroxy-4-methylpentanoate  (cytosol)
   Genes: leuD [WP_009860868_1] and leuC [WP_021923122_1]

6. Valine transaminase, EC 2.6.1.6
   2-Oxoglutarate + L-Valine ⇌ 3-Methyl-2-oxobutanoate + L-Glutamate  (cytosol)
   Genes: WP_007889121.1

7. Isoleucine transaminase, EC 2.6.1.42
   2-Oxoglutarate + L-Isoleucine ⇌ (S)-3-Methyl-2-oxopentanoate + L-Glutamate  (cytosol)
   Genes: WP_007889121.1

8. Leucine transaminase, EC 2.6.1.67
   2-Oxoglutarate + L-Leucine ⇌ 4-Methyl-2-oxopentanoate + L-Glutamate  (cytosol)
   Genes: WP_007889121.1

9. 3-isopropylmalate dehydrogenase, EC 1.1.1.85
   3-Carboxy-2-hydroxy-4-methylpentanoate + NAD+ → 3-Carboxy-4-methyl-2-oxopentanoate + H+ + NADH  (cytosol)
   Genes: leuB [WP_007887551_1]

10. 2-Oxo-4-methyl-3-carboxypentanoate decarboxylation, EC 1.1.1.85
   3-Carboxy-4-methyl-2-oxopentanoate + H+ → 4-Methyl-2-oxopentanoate + CO2  (cytosol)
   Genes: leuB [WP_007887551_1] (can also be spontaneous)

11. 3-isopropylmalate dehydratase, EC 4.2.1.33
   3-Carboxy-2-hydroxy-4-methylpentanoate ⇌ 2-Isopropylmaleate + H2O  (cytosol)
   Genes: leuD [WP_009860868_1] and leuC [WP_021923122_1]

12. L-threonine deaminase, EC 4.3.1.19
   L-Threonine → 2-Oxobutanoate + Ammonium  (cytosol)
   Genes: ilvA [WP_007881984_1]

13. 2-aceto-2-hydroxybutanoate synthase, EC 2.2.1.6
   2-Oxobutanoate + H+ + Pyruvate → (S)-2-Aceto-2-hydroxybutanoate + CO2  (cytosol)
   Genes: (LK408_RS02745 [WP_007886863_1] and ilvN [WP_021922686_1]) or (ilvB [WP_007887545_1] and ilvN [WP_021922686_1])

14. Ketol-acid reductoisomerase (2-Acetolactate), EC 1.1.1.86
   (S)-2-Aceto-2-hydroxybutanoate + H+ + NADPH ⇌ (R)-2,3-Dihydroxy-3-methylpentanoate + NADP+  (cytosol)
   Genes: ilvC [WP_007884496_1]

15. Dihydroxy-acid dehydratase (2,3-dihydroxy-3-methylpentanoate), EC 4.2.1.9
   (R)-2,3-Dihydroxy-3-methylpentanoate → (S)-3-Methyl-2-oxopentanoate + H2O  (cytosol)
   Genes: ilvD [WP_007887550_1]

Subsystem: Valine, leucine, and isoleucine metabolism